Cardiolipin Biosynthesis CL(i-12:0/18:2(9Z,11Z)/i-12:0/i-21:0) (SMP0049245, PW050153)

Organism: Homo sapiens
Category: Disease

Summary
Cardiolipin (CL) is an important component of the inner mitochondrial membrane where it constitutes about 20% of the total lipid composition. It is essential for the optimal function of numerous enzymes that are involved in mitochondrial energy metabolism. (Wikipedia) Cardiolipin biosynthesis occurs mainly in the mitochondria, but there also exists an alternative synthesis route for CDP-diacylglycerol that takes place in the endoplasmic reticulum. This second route may supplement this pathway. All membrane-localized enzymes are coloured dark green in the image. First, dihydroxyacetone phosphate (or glycerone phosphate) from glycolysis is used by the cytosolic enzyme glycerol-3-phosphate dehydrogenase [NAD(+)] to synthesize sn-glycerol 3-phosphate. Second, the mitochondrial outer membrane enzyme glycerol-3-phosphate acyltransferase esterifies an acyl-group to the sn-1 position of sn-glycerol 3-phosphate to form 1-acyl-sn-glycerol 3-phosphate (lysophosphatidic acid or LPA). Third, the enzyme 1-acyl-sn-glycerol-3-phosphate acyltransferase converts LPA into phosphatidic acid (PA or 1,2-diacyl-sn-glycerol 3-phosphate) by esterifying an acyl-group to the sn-2 position of the glycerol backbone. PA is then transferred to the inner mitochondrial membrane to continue cardiolipin synthesis. Fourth, magnesium-dependent phosphatidate cytidylyltransferase catalyzes the conversion of PA into CDP-diacylglycerol. Fifth, CDP-diacylglycerol--glycerol-3-phosphate 3-phosphatidyltransferase synthesizes phosphatidylglycerophosphate (PGP). Sixth, phosphatidylglycerophosphatase and protein-tyrosine phosphatase dephosphorylates PGP to form phosphatidylglycerol (PG). Last, cardiolipin synthase catalyzes the synthesis of cardiolipin by transferring a phosphatidyl group from a second CDP-diacylglycerol to PG. It requires a divalent metal cation cofactor. Newly synthesized cardiolipins undergo remodeling, a process carried out by the enzyme tafazzin. A mutated tafazzin gene disrupts this post-synthetic remodeling and causes Barth syndrome (BTHS), an X-linked human disease (PMID: 16973164). BTHS patients seem to lack acyl specificity and consequently, many potential cardiolipin species can exist (PMID: 16226238).

Reactions and transport
1. NADH + Dihydroxyacetone phosphate + Hydrogen Ion => NAD + Glycerol 3-phosphate; enzyme: Glycerol-3-phosphate dehydrogenase [NAD(+)], cytoplasmic (GPD1)
2. Isododecanoyl-CoA + Glycerol 3-phosphate => Coenzyme A + LPA(i-12:0/0:0); enzyme: Glycerol-3-phosphate acyltransferase 1, mitochondrial (GPAM)
3. LPA(i-12:0/0:0) + (9Z,11Z)-Octadecadienoyl-CoA => Coenzyme A + PA(i-12:0/18:2(9Z,11Z)); enzyme: 1-acyl-sn-glycerol-3-phosphate acyltransferase epsilon (AGPAT5)
4. Cytidine triphosphate + PA(i-12:0/18:2(9Z,11Z)) => CDP-DG(i-12:0/18:2(9Z,11Z)) + Pyrophosphate; enzyme: Phosphatidate cytidylyltransferase 2 (CDS2); EC 2.7.7.41
5. CDP-DG(i-12:0/18:2(9Z,11Z)) + Glycerol 3-phosphate => Cytidine monophosphate + PGP(i-12:0/18:2(9Z,11Z)); enzyme: CDP-diacylglycerol--glycerol-3-phosphate 3-phosphatidyltransferase, mitochondrial (PGS1); EC 2.7.8.5
6. PGP(i-12:0/18:2(9Z,11Z)) + Water => PG(i-12:0/18:2(9Z,11Z)) + Phosphate; enzyme: Phosphatidylglycerophosphatase and protein-tyrosine phosphatase 1 (PTPMT1)
7. CDP-DG(i-12:0/i-21:0) + PG(i-12:0/18:2(9Z,11Z)) => CL(i-12:0/18:2(9Z,11Z)/i-12:0/i-21:0) + Cytidine monophosphate; enzyme: Cardiolipin synthase (CRLS1)

Linked pathways
Glycolysis via Dihydroxyacetone phosphate

Proteins
Phosphatidate cytidylyltransferase 2 (CDS2, O95674); Cardiolipin synthase (CRLS1, Q9UJA2); CDP-diacylglycerol--glycerol-3-phosphate 3-phosphatidyltransferase, mitochondrial (PGS1, Q32NB8); Glycerol-3-phosphate acyltransferase 1, mitochondrial (GPAM, Q9HCL2); Glycerol-3-phosphate dehydrogenase [NAD(+)], cytoplasmic (GPD1, P21695); Phosphatidylglycerophosphatase and protein-tyrosine phosphatase 1 (PTPMT1, Q8WUK0); 1-acyl-sn-glycerol-3-phosphate acyltransferase epsilon (AGPAT5, Q9NUQ2)

Metabolites
(9Z,11Z)-Octadecadienoyl-CoA; CDP-DG(i-12:0/18:2(9Z,11Z)); CDP-DG(i-12:0/i-21:0); CL(i-12:0/18:2(9Z,11Z)/i-12:0/i-21:0); Coenzyme A; Cytidine monophosphate; Cytidine triphosphate; Dihydroxyacetone phosphate; Glycerol 3-phosphate; Hydrogen Ion; Isododecanoyl-CoA; LPA(i-12:0/0:0); NAD; NADH; PA(i-12:0/18:2(9Z,11Z)); PG(i-12:0/18:2(9Z,11Z)); PGP(i-12:0/18:2(9Z,11Z)); Phosphate; Pyrophosphate; Water

References
PMID 16678169, PMID 21173190, PMID 22409430, PMID 18238778, PMID 16460752, PMID 24549054, PMID 7772607, PMID 14702039, PMID 17974005